One subsystem of Anaeromyxobacter dehalogenans 2CP-C SEED model (ModelSEED/ProjectNotebooks), a genome-scale metabolic model of Anaeromyxobacter dehalogenans: 5 reactions and 5 genes.

- NAD + (S)-3-Hydroxybutyryl-CoA <-> NADH + H+ + Acetoacetyl-CoA in the cytosol. (S)-3-Hydroxybutanoyl-CoA:NAD+ oxidoreductase (EC 1.1.1.35), encoded by peg.1662.
- (S)-3-Hydroxybutyryl-CoA <-> (R)-3-Hydroxybutanoyl-CoA in the cytosol. (S)-3-Hydroxybutanoyl-CoA 3-epimerase (EC 5.1.2.3), encoded by peg.406.
- (R)-3-Hydroxybutanoyl-CoA <-> H2O + Crotonyl-CoA in the cytosol. (3R)-3-Hydroxybutanoyl-CoA hydro-lyase (EC 4.2.1.55), encoded by peg.1661.
- Phosphate + H+ + Butyryl-CoA <-> CoA + Butanoylphosphate in the cytosol. Butanoyl-CoA:orthophosphate butanoyltransferase (EC 2.3.1.19), encoded by peg.41.
- ATP + H+ + Butyrate <-> ADP + Butanoylphosphate in the cytosol. ATP:butyrate 1-phosphotransferase (EC 2.7.2.7), encoded by peg.42.

Genes: peg.1662, peg.406, peg.1661, peg.41, peg.42

Subsystem: Acetyl-CoA fermentation to Butyrate